ModelinRefCondition_dgdg160_c (bgoli/cbmpy-dev): Alanine and Aspartate Metabolism
Organism: an organism or community that the file does not name
6 reactions.
The model file names no subsystems; reactions are grouped by the subsystem or pathway that their identifiers have in BiGG, VMH, KEGG or MetaCyc, so a group may be only a fragment of its pathway.

1. alanine racemase (ALAR), EC 5.1.1.1
   L-Alanine ⇌ D-Alanine  (cytosol)

2. aspartate-semialdehyde dehydrogenase, irreversible (ASADi)
   H+ + NADPH + 4-Phospho-L-aspartate → NADP+ + Phosphate + L-Aspartate 4-semialdehyde  (cytosol)

3. L-asparaginase (ASNN), EC 3.5.1.1, 3.5.1.38, 3.5.5.4
   H2O + L-Asparagine → L-Aspartate + Ammonium  (cytosol)

4. aspartate transaminase (ASPTA), EC 2.6.1.1
   2-Oxoglutarate + L-Aspartate ⇌ L-Glutamate + Oxaloacetate  (cytosol)

5. L-aspartate oxidase (ASPO1), EC 1.4.3.16, 1.4.3.2
   L-Aspartate + H2O + O2 → Ammonium + Oxaloacetate + Hydrogen peroxide  (cytosol)

6. asparagine synthase (glutamine-hydrolysing) (ASNS1), EC 6.3.5.4
   ATP + H2O + L-Glutamine + L-Aspartate → H+ + Diphosphate + L-Glutamate + AMP + L-Asparagine  (cytosol)